Valine, leucine, and isoleucine metabolism in Streptococcus mutans TCI 163
Subsystem of AGORA2 Streptococcus mutans TCI 163, a genome-scale metabolic model of Streptococcus mutans TCI 163, version 2.01. It holds 25 reactions and 22 genes.

- (R)-2,3-Dihydroxy-3-methylpentanoate + NADP+ <-> (R)-3-Hydroxy-3-methyl-2-oxopentanoate + H+ + NADPH in the cytosol. (R)-2,3-Dihydroxy-3-methylpentanoate:NADP+ oxidoreductase (EC 1.1.1.86), encoded by (K7W_RS0100940 or ilvC [WP_002262760.1]) or (K7W_RS0100940 or ilvC [WP_002262760.1]). MetaNetX MNXR83171.
- (S)-2-Aceto-2-hydroxybutanoate <-> (R)-3-Hydroxy-3-methyl-2-oxopentanoate in the cytosol. (S)-2-Aceto-2-hydroxybutanoate isomerase (EC 1.1.1.86, 5.4.99.3), encoded by (K7W_RS0100940 or ilvC [WP_002262760.1]) or (K7W_RS0100940 or ilvC [WP_002262760.1]). MetaNetX MNXR76597.
- 2 isobutyryl-CoA(4-) + O2 -> 2 2-Methylprop-2-enoyl-CoA + 2 H2O in the cytosol. acyl-CoA dehydrogenase (Isobutiryl-CoA) (EC 1.3.8.1), encoded by K7W_RS0104235. MetaNetX MNXR428.
- (R)-2,3-Dihydroxy-3-methylbutanoate -> 3-methyl-2-oxobutanoate + H2O in the cytosol. dihydroxy-acid dehydratase (2,3-dihydroxy-3-methylbutanoate) (EC 4.2.1.9), encoded by K7W_RS0109580 or ilvD [WP_002268685.1]. MetaNetX MNXR68691.
- 3-Carboxy-3-hydroxy-4-methylpentanoate + CoA + H+ <-> 3-methyl-2-oxobutanoate + Acetyl-CoA + H2O in the cytosol. 3-methyl-2-oxobutanoate synthase (EC 2.3.3.13, 4.1.3.12), encoded by K7W_RS0106165 or WP_002270550.1. MetaNetX MNXR3135.
- 2-Oxoglutarate + L-valine <-> 3-methyl-2-oxobutanoate + L-glutamate in the cytosol. Valine Transaminase (EC 2.6.1.42, 2.6.1.6), encoded by K7W_RS0105395. KEGG R01214; MetaNetX MNXR96230.
- 2-Oxoglutarate + L-isoleucine <-> 3-methyl-2-oxopentanoate + L-glutamate in the cytosol. Isoleucine Transaminase (EC 2.6.1.42), encoded by K7W_RS0105395. Rhea 24804; KEGG R02199; MetaNetX MNXR96228.
- 3-methyl-2-oxopentanoate + CoA + NAD+ -> 2-methylbutanoyl-CoA(4-) + CO2 + NADH in the cytosol. 2-oxoisovalerate dehydrogenase (acylating; 3-methyl-2-oxopentanoate) (EC 1.2.1.25), no gene assigned. MetaNetX MNXR79602.
- 2 2-methylbutanoyl-CoA(4-) + O2 -> 2 2-methylcrotonoyl-CoA(4-) + 2 H2O in the cytosol. (S)-2-methylbutanoyl-CoA:oxygen 2,3-oxidoreductase (EC 1.3.8.1), encoded by K7W_RS0104235. MetaNetX MNXR79601.
- 2-Oxoglutarate + L-leucine <-> 4-methyl-2-oxopentanoate + L-glutamate in the cytosol. Leucine Transaminase (EC 2.6.1.42, 2.6.1.6, 2.6.1.67), encoded by K7W_RS0105395. Rhea 18324; KEGG R01090; MetaNetX MNXR96229.
- 4-methyl-2-oxopentanoate + CoA + NAD+ <-> CO2 + Isovaleryl-CoA + NADH in the cytosol. 2-oxoisovalerate dehydrogenase (acylating; 4-methyl-2-oxopentaoate) (EC 1.2.1.25), no gene assigned. MetaNetX MNXR3955.
- (R)-2,3-Dihydroxy-3-methylpentanoate -> 3-methyl-2-oxopentanoate + H2O in the cytosol. Dihydroxy-acid dehydratase (2,3-dihydroxy-3-methylpentanoate) (EC 4.2.1.9), encoded by K7W_RS0109580 or ilvD [WP_002268685.1]. MetaNetX MNXR79704.
- D-erythro-3-Methylmalate + NAD+ -> 2-Oxobutanoate + CO2 + NADH in the cytosol. (2R,3S)-3-methylmalate:NAD+ oxidoreductase, encoded by K7W_RS0106160 or WP_002266520.1.
- 2-Oxobutanoate + Hydroxy ethyl Thiamin diphosphate <-> (S)-2-Aceto-2-hydroxybutanoate + Thiamine diphosphate in the cytosol. (S)-2-Aceto-2-hydroxybutanoate pyruvate-lyase (carboxylating) (EC 2.2.1.6), encoded by ((ilvN [WP_002262761.1] or K7W_RS0100935) and K7W_RS0100930) or (I6L88_RS07820 [WP_002262762.1] or WP_025989501.1). MetaNetX MNXR79679.
- H+ + Pyruvate + Thiamine diphosphate -> CO2 + Hydroxy ethyl Thiamin diphosphate in the cytosol. pyruvatethiamin diphosphate acetaldehydetransferase (EC 2.2.1.6), encoded by ((ilvN [WP_002262761.1] or K7W_RS0100935) and K7W_RS0100930) or K7W_RS0106435 or (K7W_RS0106305 and K7W_RS0106300) or (I6L88_RS07820 [WP_002262762.1] or WP_025989501.1). MetaNetX MNXR73600.
- (S)-2-Acetolactate + Thiamine diphosphate <-> Hydroxy ethyl Thiamin diphosphate + Pyruvate in the cytosol. 2-Acetolactate pyruvate-lyase (carboxylating) (EC 2.2.1.6), encoded by ((K7W_RS0100935 or ilvN [WP_002262761.1]) and K7W_RS0100930) or K7W_RS0106435 or (I6L88_RS07820 [WP_002262762.1] or WP_025989501.1). MetaNetX MNXR70454.
- H+ + 2 Pyruvate -> (S)-2-Acetolactate + CO2 in the cytosol. acetolactate synthase (EC 2.2.1.6), encoded by WP_025989501.1 or I6L88_RS07820 [WP_002262762.1]. MetaNetX MNXR68259.
- (S)-2-Acetolactate <-> 2-Oxo-3-hydroxyisovalerate in the cytosol. (S)-2-Acetolactate isomerase (EC 5.4.99.3, 1.1.1.86), encoded by ilvC [WP_002262760.1] or K7W_RS0100940. MetaNetX MNXR74397.
- (R)-2,3-Dihydroxy-3-methylbutanoate + NADP+ <-> 2-Oxo-3-hydroxyisovalerate + H+ + NADPH in the cytosol. ketol-acid reductoisomerase (2,3-dihydroxy-3-methylbutanoate) (EC 1.1.1.86), encoded by (K7W_RS0100940 or ilvC [WP_002262760.1]) or (ilvC [WP_002262760.1] or K7W_RS0100940). MetaNetX MNXR74267.
- (R)-2,3-Dihydroxy-3-methylbutanoate + NADP+ <-> (S)-2-Acetolactate + H+ + NADPH in the cytosol. ketol-acid reductoisomerase (2,3-dihydroxy-3-methylbutanoate) (EC 1.1.1.86), encoded by (K7W_RS0100940 or ilvC [WP_002262760.1]) or (K7W_RS0100940 or ilvC [WP_002262760.1]). MetaNetX MNXR69294.
- S-Acetyldihydrolipoamide + Thiamine diphosphate -> Hydroxy ethyl Thiamin diphosphate + lipoamide in the cytosol. Lipoamide synthase (EC 1.2.4.1), encoded by K7W_RS0106300 and K7W_RS0106305. MetaNetX MNXR79609.
- 3-Carboxy-2-hydroxy-4-methylpentanoate + NAD+ <-> 3-Carboxy-4-methyl-2-oxopentanoate + H+ + NADH in the cytosol. 3-isopropylmalate dehydrogenase (EC 1.1.1.85), encoded by (WP_002266520.1 or K7W_RS0106160) or (K7W_RS0106160 or WP_002266520.1). MetaNetX MNXR3132.
- 3-Carboxy-4-methyl-2-oxopentanoate + H+ -> 4-methyl-2-oxopentanoate + CO2 in the cytosol. 2-Oxo-4-methyl-3-carboxypentanoate decarboxylation (EC 1.1.1.85), encoded by WP_002266520.1 or K7W_RS0106160. MetaNetX MNXR3962.
- 3-Carboxy-2-hydroxy-4-methylpentanoate <-> 2-Isopropylmaleate + H2O in the cytosol. 3-isopropylmalate dehydratase (EC 4.2.1.33), encoded by (K7W_RS0106150 or leuD [WP_002262705.1]) or (leuC [WP_002262706.1] or K7W_RS0106155) or ((K7W_RS0106150 or leuD [WP_002262705.1]) and (K7W_RS0106155 or leuC [WP_002262706.1])). MetaNetX MNXR3134.
- 2-Isopropylmaleate + H2O <-> 3-Carboxy-3-hydroxy-4-methylpentanoate in the cytosol. 2-isopropylmalate hydratase (EC 4.2.1.33), encoded by (leuD [WP_002262705.1] or K7W_RS0106150) or (K7W_RS0106155 or leuC [WP_002262706.1]) or ((K7W_RS0106155 or leuC [WP_002262706.1]) and (K7W_RS0106150 or leuD [WP_002262705.1])). MetaNetX MNXR3133.

Genes: K7W_RS0100940, ilvC, K7W_RS0106165, WP_002270550.1, ilvN, K7W_RS0100935, K7W_RS0100930, I6L88_RS07820, WP_025989501.1, K7W_RS0106435, K7W_RS0106305, K7W_RS0106300, K7W_RS0104235, K7W_RS0109580, ilvD, K7W_RS0105395, K7W_RS0106160, WP_002266520.1, K7W_RS0106150, leuD, leuC, K7W_RS0106155